A KEGG organism pathway
Organism: Campylobacter coli 15-537360 (Prokaryotes > Bacteria > Campylobacterota > Campylobacter)
Projected from a reference pathway through KEGG orthologs, so not all of it need apply to this organism.

[Reactions]
- Oxaloacetate + Propanoyl-CoA <=> 2-Methylcitrate. 2-Methylcitrate + CoA <=> Propanoyl-CoA + Oxaloacetate + H2O (R00931, EC 2.3.3.5). Catalysed by 2-methylcitrate synthase: N149_0270.
- 2-Methylcitrate => (Z)-But-2-ene-1,2,3-tricarboxylate. 2-Methylcitrate <=> (Z)-But-2-ene-1,2,3-tricarboxylate + H2O (R04424, EC 4.2.1.79). Catalysed by 2-methylcitrate dehydratase: prpD (N149_0271).
- (Z)-But-2-ene-1,2,3-tricarboxylate <=> (2S,3R)-3-Hydroxybutane-1,2,3-tricarboxylate. (2S,3R)-3-Hydroxybutane-1,2,3-tricarboxylate <=> (Z)-But-2-ene-1,2,3-tricarboxylate + H2O (R04425, EC 4.2.1.99). Catalysed by aconitate hydratase 2 / 2-methylisocitrate dehydratase: N149_0775.
- (2S,3R)-3-Hydroxybutane-1,2,3-tricarboxylate <=> Succinate. (2S,3R)-3-Hydroxybutane-1,2,3-tricarboxylate <=> Pyruvate + Succinate (R00409, EC 4.1.3.30). Catalysed by methylisocitrate lyase: prpB (N149_0269).
- Propanoyl-CoA <=> Propionyladenylate. Propionyladenylate + CoA <=> AMP + Propanoyl-CoA (R00926, EC 6.2.1.1, 6.2.1.17). Catalysed by acetyl-CoA synthetase: acs (N149_1481); propionyl-CoA synthetase: N149_0268.
- Propionyladenylate <=> Propanoate. ATP + Propanoate <=> Diphosphate + Propionyladenylate (R01354, EC 6.2.1.1, 6.2.1.17). Catalysed by acetyl-CoA synthetase: acs; propionyl-CoA synthetase: N149_0268.
- Propanoyl phosphate <=> Propanoyl-CoA. Propanoyl-CoA + Orthophosphate <=> Propanoyl phosphate + CoA (R00921, EC 2.3.1.8). Catalysed by phosphate acetyltransferase: N149_0643.
- Propanoate <=> Propanoyl phosphate. ATP + Propanoate <=> ADP + Propanoyl phosphate (R01353, EC 2.7.2.1). Catalysed by acetate kinase: N149_0644.
- Acetyl-CoA => Malonyl-CoA. ATP + Acetyl-CoA + HCO3- <=> ADP + Orthophosphate + Malonyl-CoA (R00742, EC 6.4.1.2). Catalysed by acetyl-CoA carboxylase, biotin carboxylase subunit: N149_1251; acetyl-CoA carboxylase carboxyl transferase subunit alpha: accA (N149_0438); acetyl-CoA carboxylase carboxyl transferase subunit beta: N149_1583; acetyl-CoA carboxylase biotin carboxyl carrier protein: accB (N149_1252).
- Succinate <=> Succinyl-CoA. ATP + Succinate + CoA <=> ADP + Orthophosphate + Succinyl-CoA (R00405, EC 6.2.1.5). Catalysed by succinyl-CoA synthetase alpha subunit: sucD (N149_0523); succinyl-CoA synthetase beta subunit: sucC (N149_0522).
- 2-Hydroxybutanoic acid <=> 2-Oxobutanoate. 2-Hydroxybutanoic acid + NAD+ <=> 2-Oxobutanoate + NADH + H+ (R01000, EC 1.1.1.27). Catalysed by L-lactate dehydrogenase: N149_1109.

Name of this pathway: Propanoate metabolism - Campylobacter coli 15-537360
KEGG pathway ccq00640
Class: Metabolism > Carbohydrate metabolism
